Cardiolipin Biosynthesis CL(14:0/14:0/18:0/i-19:0) (SMP0198925)

Organism: Homo sapiens
Category: Metabolite Pathway / Metabolic

Description
Cardiolipin (CL) is an important component of the inner mitochondrial membrane where it constitutes about 20% of the total lipid composition. It is essential for the optimal function of numerous enzymes that are involved in mitochondrial energy metabolism (Wikipedia). Cardiolipin biosynthesis occurs mainly in the mitochondria, but there also exists an alternative synthesis route for CDP-diacylglycerol that takes place in the endoplasmic reticulum. This second route may supplement this pathway. All membrane-localized enzymes are coloured dark green in the image. First, dihydroxyacetone phosphate (or glycerone phosphate) from glycolysis is used by the cytosolic enzyme glycerol-3-phosphate dehydrogenase [NAD(+)] to synthesize sn-glycerol 3-phosphate. Second, the mitochondrial outer membrane enzyme glycerol-3-phosphate acyltransferase esterifies an acyl-group to the sn-1 position of sn-glycerol 3-phosphate to form 1-acyl-sn-glycerol 3-phosphate (lysophosphatidic acid or LPA). Third, the enzyme 1-acyl-sn-glycerol-3-phosphate acyltransferase converts LPA into phosphatidic acid (PA or 1,2-diacyl-sn-glycerol 3-phosphate) by esterifying an acyl-group to the sn-2 position of the glycerol backbone. PA is then transferred to the inner mitochondrial membrane to continue cardiolipin synthesis. Fourth, magnesium-dependent phosphatidate cytidylyltransferase catalyzes the conversion of PA into CDP-diacylglycerol. Fifth, CDP-diacylglycerol--glycerol-3-phosphate 3-phosphatidyltransferase synthesizes phosphatidylglycerophosphate (PGP). Sixth, phosphatidylglycerophosphatase and protein-tyrosine phosphatase dephosphorylates PGP to form phosphatidylglycerol (PG). Last, cardiolipin synthase catalyzes the synthesis of cardiolipin by transferring a phosphatidyl group from a second CDP-diacylglycerol to PG. It requires a divalent metal cation cofactor.

References
PMID 16678169, PMID 21173190, PMID 22409430, PMID 18238778, PMID 24549054, PMID 7772607, PMID 14702039, PMID 17974005